Drug metabolism in Homo sapiens (part 2 of 4)
Subsystem of blankName (saracardoso/Metabolic_Models), a genome-scale metabolic model of Homo sapiens. It holds 572 reactions and 55 genes.

144. 35DSMVitr (MAR12890)
   3',5'-dihydrodiol-simvastatin-lactone form [endoplasmic reticulum] → 3',5'-dihydrodiol-simvastatin-lactone form [cytosol] Closed in the default model.

145. efflux of 3,5-dihydrodiol-simvastatin-lactone form into bile (MAR12364)
   ATP [cytosol] + H2O [cytosol] + 3',5'-dihydrodiol-simvastatin-lactone form [cytosol] → ADP [cytosol] + H+ [cytosol] + Pi [cytosol] + 3',5'-dihydrodiol-simvastatin-lactone form [extracellular] Closed in the default model.

146. oxidation of simvastatin to 6-beta-hydroxy simvastatin (MAR12439), EC 1.14.13.-, 1.14.14.1
   H+ + NADPH + O2 + simvastatin lactone form → H2O + NADP+ + 6'-beta-hydroxy simvastatin lactone  (endoplasmic reticulum)
   Genes: CYP2D6 or CYP3A5 or CYP2C8 or CYP3A4
   Evidence: PMID 9321523, 9804052, 1976071, 1971563, 15998357, 9217719, 16388406 Closed in the default model.

147. acid catalyzed rearrangement of 6-beta-hydroxy-simvastatin to 3-hydroxy simvastatin (MAR12381), EC 1.14.13.-, 1.14.14.1
   6'-beta-hydroxy simvastatin lactone → 3'-hydroxy-simvastatin-lactone form  (endoplasmic reticulum)
   Genes: CYP2D6 or CYP3A5 or CYP2C8 or CYP3A4
   Evidence: PMID 9321523, 9804052, 1976071, 1971563, 15998357, 9217719, 16388406 Closed in the default model.

148. 3HSMVitr (MAR12899)
   3'-hydroxy-simvastatin-lactone form [endoplasmic reticulum] → 3'-hydroxy-simvastatin-lactone form [cytosol] Closed in the default model.

149. conversion of 3-hydroxy simvastatin lactone to acid form (MAR12379), EC 3.1.1.2
   H2O + 3'-hydroxy-simvastatin-lactone form → H+ + 3'-hydroxy-simvastatin-acid form  (cytosol)
   Genes: PON3
   Evidence: PMID 1976071, 9321523 Closed in the default model.

150. efflux of 3-hydroxy-simvastatin-acid form into bile (MAR12380)
   ATP [cytosol] + H2O [cytosol] + 3'-hydroxy-simvastatin-acid form [cytosol] → ADP [cytosol] + H+ [cytosol] + Pi [cytosol] + 3'-hydroxy-simvastatin-acid form [extracellular] Closed in the default model.

151. 6HSMVitr (MAR12918)
   6'-beta-hydroxy simvastatin lactone [endoplasmic reticulum] → 6'-beta-hydroxy simvastatin lactone [cytosol] Closed in the default model.

152. conversion of 6-beta-hydroxy simvastatin lactone to acid form (MAR12437), EC 3.1.1.2
   H2O + 6'-beta-hydroxy simvastatin lactone → H+ + 6'-beta-hydroxy simvastatin acid  (cytosol)
   Genes: PON3
   Evidence: PMID 1976071, 9321523 Closed in the default model.

153. efflux of 6-beta-hydroxy simvastatin acid into bile (MAR12438)
   ATP [cytosol] + H2O [cytosol] + 6'-beta-hydroxy simvastatin acid [cytosol] → ADP [cytosol] + H+ [cytosol] + Pi [cytosol] + 6'-beta-hydroxy simvastatin acid [extracellular] Closed in the default model.

154. oxidation of simvastatin to 6-exomethylene lactone form (MAR12443), EC 1.14.13.-, 1.14.14.1
   H+ + NADPH + O2 + simvastatin lactone form → 2 H2O + NADP+ + 6'-exomethylene-simvastatin-lactone form  (endoplasmic reticulum)
   Genes: CYP2D6 or CYP3A5 or CYP2C8 or CYP3A4
   Evidence: PMID 9321523, 9804052, 1976071, 1971563, 15998357, 9217719, 16388406 Closed in the default model.

155. oxidation of 6-exomethylene simvastatin to 6-beta-hydroxy carboxy simvastatin lactone form (MAR12427), EC 1.14.13.-, 1.14.14.1
   NADPH + 2 O2 + 6'-exomethylene-simvastatin-lactone form → H2O2 + NADP+ + 6'-beta-carboxy-simvastatin-lactone form  (endoplasmic reticulum)
   Genes: CYP2D6 or CYP3A5 or CYP2C8 or CYP3A4
   Evidence: PMID 9321523, 9804052, 1976071, 1971563, 15998357, 9217719, 16388406 Closed in the default model.

156. oxidation of 6-exomethylene simvastatin to 6-beta-hydroxy methyl simvastatin (MAR12436), EC 1.14.13.-, 1.14.14.1
   H+ + H2O + NADPH + O2 + 6'-exomethylene-simvastatin-lactone form → H2O2 + NADP+ + 6'-beta-hydroxy-methyl-simvastatin-lactone form  (endoplasmic reticulum)
   Genes: CYP2D6 or CYP3A5 or CYP2C8 or CYP3A4
   Evidence: PMID 9321523, 9804052, 1976071, 1971563, 15998357, 9217719, 16388406 Closed in the default model.

157. SMVACIDitr (MAR13020)
   simvastatin dihydroxy acid form [cytosol] → simvastatin dihydroxy acid form [endoplasmic reticulum] Closed in the default model.

158. glucuronidation of the open acid form of simvastatin (MAR12843), EC 2.4.1.17
   UDP-glucuronate + simvastatin dihydroxy acid form → UDP + simvastatin-acyl-glucuronide  (endoplasmic reticulum)
   Genes: UGT1A1 or UGT1A3
   Evidence: PMID 11950779

159. beta-glucuronidation of simvastatin-acyl-glucuronide to simvastatin dihydroxy acid form (MAR12839), EC 3.2.1.31
   H2O + simvastatin-acyl-glucuronide → glucuronate + H+ + simvastatin dihydroxy acid form  (endoplasmic reticulum)
   Genes: GUSB
   Evidence: PMID 11950779

160. spontaneous conversion of glucuronide to lactone form of simvastatin (MAR12842)
   simvastatin-acyl-glucuronide → glucuronate + simvastatin lactone form  (endoplasmic reticulum)
   Evidence: PMID 11950779 Closed in the default model.

161. conversion of lactone to acid form of atorvastatin in hepatocytes (MAR12511), EC 3.1.1.2
   H2O + atorvastatin-lactone → H+ + atorvastatin-acid  (cytosol)
   Genes: PON3
   Evidence: PMID 11038166, 14531725, 11950779 Closed in the default model.

162. uptake of atorvastatin by enterocytes by MCT1 (MAR12509)
   H+ [extracellular] + atorvastatin-acid [extracellular] ⇌ H+ [cytosol] + atorvastatin-acid [cytosol]
   Genes: SLC16A1
   Evidence: PMID 10751037, 14695265, 9639576

163. efflux of atorvastatin acid by P-gp from the enterocytes into lumen (MAR12514), EC 3.6.3.44
   ATP [cytosol] + H2O [cytosol] + atorvastatin-acid [cytosol] → ADP [cytosol] + H+ [cytosol] + Pi [cytosol] + atorvastatin-acid [extracellular]
   Genes: ABCB1
   Evidence: PMID 10751037, 15616150

164. uptake of atorvastatin by enterocytes (MAR12510)
   HCO3- [cytosol] + atorvastatin-acid [extracellular] → HCO3- [extracellular] + atorvastatin-acid [cytosol]
   Genes: SLCO2B1 Closed in the default model.

165. lactonization of atorvastatin in hepatocytes (MAR12520)
   ATP + atorvastatin-acid → AMP + PPi + atorvastatin-lactone  (cytosol)
   Evidence: PMID 11038166, 14531725, 11950779 Closed in the default model.

166. efflux of atorvastatin lactone by P-gp from the enterocytes into lumen (MAR12523), EC 3.6.3.44
   ATP [cytosol] + H2O [cytosol] + atorvastatin-lactone [cytosol] → ADP [cytosol] + H+ [cytosol] + Pi [cytosol] + atorvastatin-lactone [extracellular]
   Genes: ABCB1
   Evidence: PMID 15616150

167. passive diffusion of atorvastatin lactone into hepatocytes (MAR12522)
   atorvastatin-lactone [extracellular] → atorvastatin-lactone [cytosol]
   Evidence: PMID 21710988, 14531725 Closed in the default model.

168. ATVLACitr (MAR13010)
   atorvastatin-lactone [cytosol] ⇌ atorvastatin-lactone [endoplasmic reticulum]

169. oxidation of atorvastatin lactone to 2-hydroxy-atorvastatin-lactone in hepatocytes (MAR12349), EC 1.14.13.-, 1.14.14.1
   H+ + NADPH + O2 + atorvastatin-lactone → H2O + NADP+ + 2-hydroxy-atorvastatin-lactone / ortho-hydroxy-atorvastatin lactone  (endoplasmic reticulum)
   Genes: CYP3A5 or CYP3A4
   Evidence: PMID 14531725, 9804052, 12036392, 15998357, 16388406, 18720283

170. glucuronidation of 2-hydroxy-atorvastatin-lactone in hepatocytes (MAR12347), EC 2.4.1.17
   UDP-glucuronate + 2-hydroxy-atorvastatin-lactone / ortho-hydroxy-atorvastatin lactone → H+ + UDP + 2-hydroxy-atorvastatin-lactone-glucuronide  (endoplasmic reticulum)
   Genes: UGT1A3 or UGT1A4
   Evidence: PMID 17470524, 16258024

171. 2HATVLACGLUCitr (MAR12885)
   2-hydroxy-atorvastatin-lactone-glucuronide [endoplasmic reticulum] ⇌ 2-hydroxy-atorvastatin-lactone-glucuronide [cytosol]

172. efflux of 2-hydroxy-atorvastatin-lactone-glucuronide into bile (MAR12348)
   ATP [cytosol] + H2O [cytosol] + 2-hydroxy-atorvastatin-lactone-glucuronide [cytosol] → ADP [cytosol] + H+ [cytosol] + Pi [cytosol] + 2-hydroxy-atorvastatin-lactone-glucuronide [extracellular]
   Genes: ABCC2 or ABCB1
   Evidence: PMID 17470524, 16258024

173. oxidation of atorvastatin lactone to 4-hydroxy-atorvastatin-lactone in hepatocytes (MAR12397), EC 1.14.13.-, 1.14.14.1
   H+ + NADPH + O2 + atorvastatin-lactone → H2O + NADP+ + 4-hydroxy-atorvastatin-lactone / para-hydroxy-atorvastatin lactone  (endoplasmic reticulum)
   Genes: CYP3A5 or CYP3A4
   Evidence: PMID 14531725, 9804052, 12036392, 15998357, 16388406, 18720283 Closed in the default model.

174. 4HATVLACitr (MAR12905)
   4-hydroxy-atorvastatin-lactone / para-hydroxy-atorvastatin lactone [endoplasmic reticulum] → 4-hydroxy-atorvastatin-lactone / para-hydroxy-atorvastatin lactone [cytosol] Closed in the default model.

175. conversion of 4-hydroxy-atorvastatin-lactone to its acid form in hepatocytes (MAR12393), EC 3.1.1.2
   H2O + 4-hydroxy-atorvastatin-lactone / para-hydroxy-atorvastatin lactone → H+ + 4-hydroxy-atorvastatin-acid / para-hydroxy-atorvastatin acid  (cytosol)
   Genes: PON3
   Evidence: PMID 11038166, 14531725, 11950779 Closed in the default model.

176. efflux of 4-hydroxy-atorvastatin-acid into bile (MAR12394)
   ATP [cytosol] + H2O [cytosol] + 4-hydroxy-atorvastatin-acid / para-hydroxy-atorvastatin acid [cytosol] → ADP [cytosol] + H+ [cytosol] + Pi [cytosol] + 4-hydroxy-atorvastatin-acid / para-hydroxy-atorvastatin acid [extracellular]
   Genes: ABCC2 or ABCB1
   Evidence: PMID 17470524, 16258024

177. efflux of 4-hydroxy-atorvastatin-acid into portal blood (MAR12395)
   4-hydroxy-atorvastatin-acid / para-hydroxy-atorvastatin acid [cytosol] → 4-hydroxy-atorvastatin-acid / para-hydroxy-atorvastatin acid [extracellular]
   Evidence: PMID 14531725, 9804052, 12036392, 18720283 Closed in the default model.

178. conversion of 4-hydroxy-atorvastatin-lactone to its acid form in hepatocytes (MAR12398)
   ATP + 4-hydroxy-atorvastatin-acid / para-hydroxy-atorvastatin acid → AMP + PPi + 4-hydroxy-atorvastatin-lactone / para-hydroxy-atorvastatin lactone  (cytosol)
   Evidence: PMID 11038166, 14531725, 11950779 Closed in the default model.

179. efflux of 4-hydroxy-atorvastatin-lactone into bile (MAR12399)
   ATP [cytosol] + H2O [cytosol] + 4-hydroxy-atorvastatin-lactone / para-hydroxy-atorvastatin lactone [cytosol] → ADP [cytosol] + H+ [cytosol] + Pi [cytosol] + 4-hydroxy-atorvastatin-lactone / para-hydroxy-atorvastatin lactone [extracellular]
   Genes: ABCC2 or ABCB1
   Evidence: PMID 17470524, 16258024

180. efflux of 4-hydroxy-atorvastatin-lactone into portal blood (MAR12400)
   4-hydroxy-atorvastatin-lactone / para-hydroxy-atorvastatin lactone [cytosol] → 4-hydroxy-atorvastatin-lactone / para-hydroxy-atorvastatin lactone [extracellular]
   Evidence: PMID 14531725, 9804052, 12036392, 18720283 Closed in the default model.

181. glucuronidation of atorvastatin lactone to atorvastain lactone ether glucuronide (G3) in hepatocytes (MAR12517), EC 2.4.1.17
   UDP-glucuronate + atorvastatin-lactone → H+ + UDP + atorvastatin-lactone-ether-glucuronide / G3  (endoplasmic reticulum)
   Genes: UGT2B7 or UGT1A1 or UGT1A8 or UGT1A3 or UGT1A4
   Evidence: PMID 17470524 Closed in the default model.

182. spontaneous conversion of atorvastain lactone ether glucuronide (G3) to atorvastatin-lactone in hepatocytes (MAR12521)
   H2O + atorvastatin-lactone-ether-glucuronide / G3 → glucuronate + atorvastatin-lactone  (endoplasmic reticulum)
   Evidence: PMID 17470524 Closed in the default model.

183. ATVACIDitr (MAR13009)
   atorvastatin-acid [cytosol] → atorvastatin-acid [endoplasmic reticulum] Closed in the default model.

184. oxidation of atorvastatin acid to 2-hydroxy-atorvastatin-acid in hepatocytes (MAR12342), EC 1.14.13.-, 1.14.14.1
   H+ + NADPH + O2 + atorvastatin-acid → H2O + NADP+ + 2-hydroxy-atorvastatin-acid / ortho-hydroxy-atorvastatin acid  (endoplasmic reticulum)
   Genes: CYP3A5 or CYP2C8 or CYP3A4
   Evidence: PMID 14531725, 9804052, 12036392, 15998357, 16388406, 18720283 Closed in the default model.

185. glucuronidation of 2-hydroxy-atorvastatin-acid in hepatocytes (MAR12340), EC 2.4.1.17
   UDP-glucuronate + 2-hydroxy-atorvastatin-acid / ortho-hydroxy-atorvastatin acid → UDP + 2-hydroxy-atorvastatin-acyl-glucuronide  (endoplasmic reticulum)
   Genes: UGT1A3 or UGT1A4
   Evidence: PMID 17470524, 16258024

186. 2HATVACIDGLUCitr (MAR12884)
   2-hydroxy-atorvastatin-acyl-glucuronide [endoplasmic reticulum] ⇌ 2-hydroxy-atorvastatin-acyl-glucuronide [cytosol]

187. efflux of 2-hydroxy-atorvastatin-acyl-glucuronide into bile (MAR12341)
   ATP [cytosol] + H2O [cytosol] + 2-hydroxy-atorvastatin-acyl-glucuronide [cytosol] → ADP [cytosol] + H+ [cytosol] + Pi [cytosol] + 2-hydroxy-atorvastatin-acyl-glucuronide [extracellular]
   Genes: ABCC2 or ABCB1
   Evidence: PMID 17470524, 16258024

188. 2HATVACIDitr (MAR13026)
   2-hydroxy-atorvastatin-acid / ortho-hydroxy-atorvastatin acid [endoplasmic reticulum] ⇌ 2-hydroxy-atorvastatin-acid / ortho-hydroxy-atorvastatin acid [cytosol]

189. conversion of 2-hydroxy-atorvastatin-acid to its lactone form in hepatocytes (MAR12339)
   ATP + 2-hydroxy-atorvastatin-acid / ortho-hydroxy-atorvastatin acid → AMP + PPi + 2-hydroxy-atorvastatin-lactone / ortho-hydroxy-atorvastatin lactone  (cytosol)
   Evidence: PMID 11038166, 14531725, 11950779 Closed in the default model.

190. conversion of 2-hydroxy-atorvastatin-lactone to its acid form in hepatocytes (MAR12343), EC 3.1.1.2
   H2O + 2-hydroxy-atorvastatin-lactone / ortho-hydroxy-atorvastatin lactone → H+ + 2-hydroxy-atorvastatin-acid / ortho-hydroxy-atorvastatin acid  (cytosol)
   Genes: PON3
   Evidence: PMID 11038166, 14531725, 11950779 Closed in the default model.

191. efflux of 2-hydroxy-atorvastatin-acid into bile (MAR12344)
   ATP [cytosol] + H2O [cytosol] + 2-hydroxy-atorvastatin-acid / ortho-hydroxy-atorvastatin acid [cytosol] → ADP [cytosol] + H+ [cytosol] + Pi [cytosol] + 2-hydroxy-atorvastatin-acid / ortho-hydroxy-atorvastatin acid [extracellular]
   Genes: ABCC2 or ABCB1
   Evidence: PMID 17470524, 16258024

192. efflux of 2-hydroxy-atorvastatin-acid into portal blood (MAR12345)
   2-hydroxy-atorvastatin-acid / ortho-hydroxy-atorvastatin acid [cytosol] → 2-hydroxy-atorvastatin-acid / ortho-hydroxy-atorvastatin acid [extracellular]
   Evidence: PMID 14531725, 9804052, 12036392, 18720283 Closed in the default model.

193. efflux of 2-hydroxy-atorvastatin-lactone into bile (MAR12350)
   ATP [cytosol] + H2O [cytosol] + 2-hydroxy-atorvastatin-lactone / ortho-hydroxy-atorvastatin lactone [cytosol] → ADP [cytosol] + H+ [cytosol] + Pi [cytosol] + 2-hydroxy-atorvastatin-lactone / ortho-hydroxy-atorvastatin lactone [extracellular]
   Genes: ABCC2 or ABCB1
   Evidence: PMID 17470524, 16258024

194. efflux of 2-hydroxy-atorvastatin-lactone into portal blood (MAR12351)
   2-hydroxy-atorvastatin-lactone / ortho-hydroxy-atorvastatin lactone [cytosol] → 2-hydroxy-atorvastatin-lactone / ortho-hydroxy-atorvastatin lactone [extracellular]
   Evidence: PMID 14531725, 9804052, 12036392, 18720283 Closed in the default model.

195. oxidation of atorvastatin acid to 4-hydroxy-atorvastatin-acid in hepatocytes (MAR12392), EC 1.14.13.-, 1.14.14.1
   H+ + NADPH + O2 + atorvastatin-acid → H2O + NADP+ + 4-hydroxy-atorvastatin-acid / para-hydroxy-atorvastatin acid  (endoplasmic reticulum)
   Genes: CYP3A5 or CYP2C8 or CYP3A4
   Evidence: PMID 14531725, 9804052, 12036392, 15998357, 16388406, 18720283 Closed in the default model.

196. 4HATVACIDitr (MAR12904)
   4-hydroxy-atorvastatin-acid / para-hydroxy-atorvastatin acid [endoplasmic reticulum] → 4-hydroxy-atorvastatin-acid / para-hydroxy-atorvastatin acid [cytosol] Closed in the default model.

197. glucuronidation of atorvastatin to atorvastatin acyl glucuronide (G2) in hepatocytes (MAR12515), EC 2.4.1.17
   UDP-glucuronate + atorvastatin-acid → UDP + atorvastatin-acyl-glucuronide / G2  (endoplasmic reticulum)
   Genes: UGT2B7 or UGT1A1 or UGT1A8 or UGT1A3 or UGT1A4
   Evidence: PMID 17470524 Closed in the default model.

198. spontaneous conversion of glucuronide (G2) to lactone form of atorvastatin (MAR12519)
   atorvastatin-acyl-glucuronide / G2 → glucuronate + atorvastatin-lactone  (endoplasmic reticulum)
   Evidence: PMID 17470524 Closed in the default model.

199. glucuronidation of atorvastatin to atorvastatin ether glucuronide (G1) in hepatocytes (MAR12516), EC 2.4.1.17
   2 UDP-glucuronate + atorvastatin-acid → 2 H+ + 2 UDP + atorvastatin-ether-glucuronide -G1  (endoplasmic reticulum)
   Genes: UGT1A9 or UGT1A3 or UGT1A4
   Evidence: PMID 17470524 Closed in the default model.

200. spontaneous conversion of atorvastatin ether glucuronide (G1) to atorvastatin-acid (MAR12512)
   2 H2O + atorvastatin-ether-glucuronide -G1 → 2 glucuronate + atorvastatin-acid  (endoplasmic reticulum)
   Evidence: PMID 17470524 Closed in the default model.

201. passive diffusion of atorvastatin into enterocytes (MAR12513)
   atorvastatin-acid [extracellular] → atorvastatin-acid [cytosol]
   Evidence: PMID 21710988, 14531725 Closed in the default model.

202. efflux of 3-S-hydroxy-pravastatin into bile (MAR12376)
   ATP [cytosol] + H2O [cytosol] + 3'-S-hydroxy-pravastatin [cytosol] → ADP [cytosol] + H+ [cytosol] + Pi [cytosol] + 3'-S-hydroxy-pravastatin [extracellular]
   Genes: ABCC2 or ABCB11 or ABCG2
   Evidence: PMID 16714062, 17177112 Closed in the default model.

203. 3-hydroxy pravastatin exit into portal blood (MAR12377)
   3'-S-hydroxy-pravastatin [cytosol] → 3'-S-hydroxy-pravastatin [extracellular]
   Evidence: PMID 11192473 Closed in the default model.

204. 3HPVSCOAhc (MAR12991)
   ATP + CoA + 3'-S-hydroxy-pravastatin → AMP + PPi + 3'-S-hydroxy-pravastatin-CoA  (cytosol)

205. 3HPVSCOAitm (MAR12895)
   3'-S-hydroxy-pravastatin-CoA [mitochondria] ⇌ 3'-S-hydroxy-pravastatin-CoA [cytosol]

206. 3HPVSCOAitx (MAR12896)
   3'-S-hydroxy-pravastatin-CoA [cytosol] → 3'-S-hydroxy-pravastatin-CoA [peroxisome] Closed in the default model.

207. beta oxidation of 3-S-hydroxy-pravastatin-CoA to tetranor-CoA in hepatocytes, peroxisomes (MAR12372), EC 1.3.3.6, 4.2.1.17, 1.1.1.35, 2.3.1.16
   2 CoA + 2 H2O + 2 NAD+ + O2 + 3'-S-hydroxy-pravastatin-CoA → 2 acetyl-CoA + 2 H+ + 2 H2O2 + 2 NADH + 3'-S-hydroxy-pravastatin-tetranor-CoA  (peroxisome)
   Genes: ACAA1 or EHHADH or HSD17B4 or ACOX1
   Evidence: PMID 1680649 Closed in the default model.

208. 3HPVSTETCOAitx (MAR12898)
   3'-S-hydroxy-pravastatin-tetranor-CoA [peroxisome] → 3'-S-hydroxy-pravastatin-tetranor-CoA [cytosol] Closed in the default model.

209. exit of rosuvastatin into hepatic vein (MAR12834)
   rosuvastatin [cytosol] → rosuvastatin [extracellular]
   Evidence: PMID 11256847, 14693307 Closed in the default model.

210. RSVitr (MAR13018)
   rosuvastatin [cytosol] → rosuvastatin [endoplasmic reticulum] Closed in the default model.

211. demethylation of rosuvastatin in hepatocytes (MAR12792), EC 1.14.13.-
   H+ + NADPH + O2 + 2 SAH + rosuvastatin → H2O2 + NADP+ + 2 SAM + N-desmethyl-rosuvastatin  (endoplasmic reticulum)
   Genes: CYP2C9 or CYP2C19
   Evidence: PMID 14693307, 11256847, 22108655 Closed in the default model.

212. glucuronidation of rosuvastatin in hepatocytes (MAR12829)
   2 UDP-glucuronate + rosuvastatin → 2 UDP + rosuvastatin-glucuronide  (endoplasmic reticulum)
   Evidence: PMID 14693307, 11256847, 22108655 Closed in the default model.

213. spontaneous conversion to rosuvastatin-5S-lactone in hepatocytes (MAR12830)
   rosuvastatin-glucuronide → 2 glucuronate + rosuvastatin-5S-lactone  (endoplasmic reticulum)
   Evidence: PMID 14693307, 11256847, 22108655, 11950779, 15801541 Closed in the default model.

214. beta-glucuronidase of rosuvastatin-glucuronide in hepatocytes (MAR12833)
   2 H2O + rosuvastatin-glucuronide → 2 glucuronate + 2 H+ + rosuvastatin  (endoplasmic reticulum)
   Evidence: PMID 14693307, 11256847, 22108655, 11950779, 15801541 Closed in the default model.

215. efflux of thiomethyl-sulphoxide-acetaminophen-glucuronide into hepatic vein (MAR12872)
   ATP [cytosol] + H2O [cytosol] + thiomethyl-sulphoxide-acetaminophen-glucuronide [cytosol] → ADP [cytosol] + H+ [cytosol] + Pi [cytosol] + thiomethyl-sulphoxide-acetaminophen-glucuronide [extracellular]
   Evidence: PMID 1026559, 11215692 Closed in the default model.

216. 3ISPVSitr (MAR12900)
   3-alpha-iso-pravastatin [endoplasmic reticulum] → 3-alpha-iso-pravastatin [cytosol] Closed in the default model.

217. efflux of 3-alpha-iso-pravastatin into bile (MAR12383)
   ATP [cytosol] + H2O [cytosol] + 3-alpha-iso-pravastatin [cytosol] → ADP [cytosol] + H+ [cytosol] + Pi [cytosol] + 3-alpha-iso-pravastatin [extracellular]
   Genes: ABCC2 or ABCB11 or ABCG2
   Evidence: PMID 16714062, 17177112 Closed in the default model.

218. uptake of 3-alpha-iso-pravastatin by hepatocytes (MAR12385)
   HCO3- [cytosol] + 3-alpha-iso-pravastatin [extracellular] → HCO3- [extracellular] + 3-alpha-iso-pravastatin [cytosol]
   Genes: SLCO1B1 or SLCO2B1
   Evidence: PMID 17177112 Closed in the default model.

219. 3-alpha-iso-pravastatin exit into portal blood (MAR12384)
   3-alpha-iso-pravastatin [cytosol] → 3-alpha-iso-pravastatin [extracellular]
   Evidence: PMID 11192473 Closed in the default model.

220. 3OHACMPitr (MAR12902)
   3-hydroxy-acetaminophen [cytosol] ⇌ 3-hydroxy-acetaminophen [endoplasmic reticulum]

221. 5OHFVSGLUitr (MAR12911)
   5-hydroxy-fluvastatin-glucuronide [cytosol] → 5-hydroxy-fluvastatin-glucuronide [endoplasmic reticulum] Closed in the default model.

222. 6CSMVitr (MAR12914)
   6'-beta-carboxy-simvastatin-lactone form [cytosol] → 6'-beta-carboxy-simvastatin-lactone form [endoplasmic reticulum] Closed in the default model.

223. 6HMSMVitr (MAR12917)
   6'-beta-hydroxy-methyl-simvastatin-lactone form [cytosol] → 6'-beta-hydroxy-methyl-simvastatin-lactone form [endoplasmic reticulum] Closed in the default model.

224. 6OHFVSitr (MAR12921)
   6-hydroxy-fluvastatin [cytosol] → 6-hydroxy-fluvastatin [endoplasmic reticulum] Closed in the default model.

225. 6OHFVSGLUitr (MAR12922)
   6-hydroxy-fluvastatin-glucuronide [cytosol] → 6-hydroxy-fluvastatin-glucuronide [endoplasmic reticulum] Closed in the default model.

226. AM1ACCSitr (MAR12929)
   AM1Ac (cyclosporine) [cytosol] → AM1Ac (cyclosporine) [endoplasmic reticulum] Closed in the default model.

227. AM1CGLCitr (MAR12933)
   AM1c-glucuronide (cyclosporine) [cytosol] → AM1c-glucuronide (cyclosporine) [endoplasmic reticulum] Closed in the default model.

228. CARIBUPGLU_Sitr (MAR12937)
   S-carboxy ibuprofen glucuronide [cytosol] → S-carboxy ibuprofen glucuronide [endoplasmic reticulum] Closed in the default model.

229. CRVSM31itr (MAR12942)
   cerivastatin-M31 [cytosol] → cerivastatin-M31 [endoplasmic reticulum] Closed in the default model.

230. DEOXFVSitx (MAR12944)
   deoxy-fluvastatin-dinor [cytosol] → deoxy-fluvastatin-dinor [peroxisome] Closed in the default model.

231. DESFVSitr (MAR12945)
   N-desisopropyl-fluvastatin [cytosol] → N-desisopropyl-fluvastatin [endoplasmic reticulum] Closed in the default model.

232. EPOXTACitr (MAR12947)
   31-O-Desmethyl,19-Hydroxy,37, 39-Epoxy-tacrolimus [cytosol] → 31-O-Desmethyl,19-Hydroxy,37, 39-Epoxy-tacrolimus [endoplasmic reticulum] Closed in the default model.

233. FVSTETitr (MAR12950)
   des-isopropyl-dihydro-fluvastatin-tetranor [cytosol] → des-isopropyl-dihydro-fluvastatin-tetranor [endoplasmic reticulum] Closed in the default model.

234. glucuronidation of des-isopropyl-dihydro-fluvastatin-tetranor (MAR12721)
   UDP-glucuronate + des-isopropyl-dihydro-fluvastatin-tetranor → H+ + UDP + des-isopropyl-dihydro-fluvastatin-tetranor-glucuronide  (endoplasmic reticulum)
   Evidence: PMID 8104114 Closed in the default model.

235. FVSTETGLUitr (MAR12951)
   des-isopropyl-dihydro-fluvastatin-tetranor-glucuronide [cytosol] → des-isopropyl-dihydro-fluvastatin-tetranor-glucuronide [endoplasmic reticulum] Closed in the default model.

236. GLC3MEACPitr (MAR12952)
   glucuronide-conjugate of 3-methoxy-acetaminophen [cytosol] → glucuronide-conjugate of 3-methoxy-acetaminophen [endoplasmic reticulum] Closed in the default model.

237. GTACMPitr (MAR12954)
   glucuronide-thiomethyl-acetaminophen conjugate [cytosol] → glucuronide-thiomethyl-acetaminophen conjugate [endoplasmic reticulum] Closed in the default model.

238. LSTN1GLUCitr (MAR12958)
   Losartan-N1-glucuronide [cytosol] → Losartan-N1-glucuronide [endoplasmic reticulum] Closed in the default model.

239. LSTNM1itr (MAR12960)
   Losartan-M1 [cytosol] → Losartan-M1 [endoplasmic reticulum] Closed in the default model.

240. LSTNM2itr (MAR12961)
   Losartan-M2 [cytosol] → Losartan-M2 [endoplasmic reticulum] Closed in the default model.

241. LSTNM4itr (MAR12962)
   Losartan-M4 (glucuronide derivative) [cytosol] → Losartan-M4 (glucuronide derivative) [endoplasmic reticulum] Closed in the default model.

242. LSTNM5itr (MAR12963)
   Losartan-M5 [cytosol] → Losartan-M5 [endoplasmic reticulum] Closed in the default model.

243. NDERSVitr (MAR12970)
   N-desmethyl-rosuvastatin [cytosol] → N-desmethyl-rosuvastatin [endoplasmic reticulum] Closed in the default model.

244. PTVSTM3itr (MAR12978)
   pitavastatin-M3 [cytosol] → pitavastatin-M3 [endoplasmic reticulum] Closed in the default model.

245. RSVLACitr (MAR12981)
   rosuvastatin-5S-lactone [cytosol] → rosuvastatin-5S-lactone [endoplasmic reticulum] Closed in the default model.

246. TMDM3itr (MAR12988)
   Torasemide-M3 [cytosol] → Torasemide-M3 [endoplasmic reticulum] Closed in the default model.

247. TMDM5itr (MAR12989)
   Torasemide-M5 [cytosol] → Torasemide-M5 [endoplasmic reticulum] Closed in the default model.

248. TSACMGLUCitr (MAR12990)
   thiomethyl-sulphoxide-acetaminophen-glucuronide [cytosol] → thiomethyl-sulphoxide-acetaminophen-glucuronide [endoplasmic reticulum] Closed in the default model.

249. H2O2itr (MAR13002)
   H2O2 [endoplasmic reticulum] → H2O2 [cytosol] Closed in the default model.

250. UDPRIBc (MAR13003)
   H2O + NAD+ + UDP-glucuronate → CO2 + NADH + udp-ribose  (cytosol) Closed in the default model.

251. PAPSitr (MAR13005)
   PAPS [endoplasmic reticulum] → PAPS [cytosol] Closed in the default model.

252. sulphation of acetaminophen in hepatocytes (MAR12468), EC 2.8.2.1
   PAPS + acetaminophen/paracetamol → H+ + PAP + sulphate-conjugate-acetaminophen  (cytosol)
   Genes: SULT1A1
   Evidence: PMID 2088871, 11535246, 9194521, 11215692

253. efflux of acetaminophen-sulphate into hepatic vein (MAR12850)
   ATP [cytosol] + H2O [cytosol] + sulphate-conjugate-acetaminophen [cytosol] → ADP [cytosol] + H+ [cytosol] + Pi [cytosol] + sulphate-conjugate-acetaminophen [extracellular]
   Genes: ABCC3 or ABCC4
   Evidence: PMID 17640958

254. conjugation of cyclosporine with sulphate for excretion in hepatocytes (MAR12552)
   PAPS + cyclosporine → H+ + PAP + cyclosporine-sulphate  (cytosol)
   Evidence: PMID 8361996 Closed in the default model.

255. efflux of cyclosporine-sulphate into bile (MAR12553)
   ATP [cytosol] + H2O [cytosol] + cyclosporine-sulphate [cytosol] → ADP [cytosol] + H+ [cytosol] + Pi [cytosol] + cyclosporine-sulphate [extracellular]
   Evidence: PMID 8361996, 8595701, 3276417, 1788988 Closed in the default model.

256. efflux of cyclosporine-sulphate into hepatic vein (MAR12554)
   cyclosporine-sulphate [cytosol] → cyclosporine-sulphate [extracellular]
   Evidence: PMID 8361996, 8595701, 3276417, 1788988 Closed in the default model.

257. sulphation of thiomethyl-acetaminophen conjugate in hepatocytes (MAR12848)
   PAPS + thiomethyl-conjugate-acetaminophen → H+ + PAP + sulphate-conjugate of thiomethyl-acetaminophen  (cytosol)
   Evidence: PMID 1026559 Closed in the default model.

258. efflux of sulphate-thiomethyl-acetaminophen conjugate into hepatic vein (MAR12849)
   ATP [cytosol] + H2O [cytosol] + sulphate-conjugate of thiomethyl-acetaminophen [cytosol] → ADP [cytosol] + H+ [cytosol] + Pi [cytosol] + sulphate-conjugate of thiomethyl-acetaminophen [extracellular]
   Evidence: PMID 1026559, 11215692 Closed in the default model.

259. sulphation of thiomethyl-sulphoxide-conjugate of acetaminophen in hepatocytes (MAR12874)
   PAPS + thiomethyl-sulphoxide-conjugate-acetaminophen → H+ + PAP + thiomethyl-sulphoxide-acetaminophen-sulphate  (cytosol)
   Evidence: PMID 1026559 Closed in the default model.

260. efflux of thiomethyl-sulphoxide-acetaminophen-sulphate into hepatic vein (MAR12875)
   ATP [cytosol] + H2O [cytosol] + thiomethyl-sulphoxide-acetaminophen-sulphate [cytosol] → ADP [cytosol] + H+ [cytosol] + Pi [cytosol] + thiomethyl-sulphoxide-acetaminophen-sulphate [extracellular]
   Evidence: PMID 1026559, 11215692 Closed in the default model.

261. oxidation of tacrolimus in hepatocytes (MAR12308), EC 1.14.13.-, 1.14.14.1
   H+ + NADPH + O2 + Tacrolimus → H2O + NADP+ + 12-HT or M-VI, 12-hydroxy tacrolimus  (endoplasmic reticulum)
   Genes: CYP3A5 or CYP3A4
   Evidence: PMID 16501005, 12190331, 7536652, 1382896, 17965516 Closed in the default model.

262. 12HTACRitr (MAR12876)
   12-HT or M-VI, 12-hydroxy tacrolimus [endoplasmic reticulum] → 12-HT or M-VI, 12-hydroxy tacrolimus [cytosol] Closed in the default model.

263. efflux of 12-hydroxy tacrolimus into intestinal lumen by ABC transporter (MAR12309)
   ATP [cytosol] + H2O [cytosol] + 12-HT or M-VI, 12-hydroxy tacrolimus [cytosol] → ADP [cytosol] + H+ [cytosol] + Pi [cytosol] + 12-HT or M-VI, 12-hydroxy tacrolimus [extracellular]
   Evidence: PMID 12190331 Closed in the default model.

264. exit of 12-hydroxy tacrolimus into portal blood (MAR12310)
   12-HT or M-VI, 12-hydroxy tacrolimus [cytosol] → 12-HT or M-VI, 12-hydroxy tacrolimus [extracellular]
   Evidence: PMID 12676880, 8732283, 12676880 Closed in the default model.

265. demethylation of 13-O-desmethyl-tacrolimus to 13,31-O-Didesmethyl-tacrolimus in hepatocytes (MAR12311)
   H+ + SAH + 13-O-desmethyl tacrolimus, 13-DMT or M-I → SAM + 13,31-O-Didesmethyl-tacrolimus  (endoplasmic reticulum)
   Evidence: PMID 12190331, 7536652, 17965516 Closed in the default model.

266. 13HTACRitr (MAR12877)
   13,31-O-Didesmethyl-tacrolimus [endoplasmic reticulum] → 13,31-O-Didesmethyl-tacrolimus [cytosol] Closed in the default model.

267. efflux of 13,31-O-Didesmethyl-tacrolimus into bile (MAR12313)
   ATP [cytosol] + H2O [cytosol] + 13,31-O-Didesmethyl-tacrolimus [cytosol] → ADP [cytosol] + H+ [cytosol] + Pi [cytosol] + 13,31-O-Didesmethyl-tacrolimus [extracellular]
   Evidence: PMID 10348790, 17965516, 12190331, 7534100 Closed in the default model.

268. exit of 13,31-O-Didesmethyl-tacrolimus into hepatic vein (MAR12314)
   13,31-O-Didesmethyl-tacrolimus [cytosol] → 13,31-O-Didesmethyl-tacrolimus [extracellular]
   Evidence: PMID 10348790, 17965516, 12190331, 7534100 Closed in the default model.

269. demethylation of 31-O-desmethyl-tacrolimus to 13,31-O-Didesmethyl-tacrolimus in hepatocytes (MAR12312)
   H+ + SAH + 31-DMT or M-II, 31-O-desmethyl tacrolimus → SAM + 13,31-O-Didesmethyl-tacrolimus  (endoplasmic reticulum)
   Evidence: PMID 12190331, 7536652, 17965516 Closed in the default model.

270. demthylation of tacrolimus to 13-O-desmethyl tacrolimus in hepatocytes (MAR12315)
   H+ + SAH + Tacrolimus → SAM + 13-O-desmethyl tacrolimus, 13-DMT or M-I  (endoplasmic reticulum)
   Evidence: PMID 16501005, 12190331, 7536652, 1382896 Closed in the default model.

271. demthylation of 13-O-desmethyl tacrolimus to 13,15-O-didesmethyl tacrolimus in hepatocytes (MAR12322)
   H+ + SAH + 13-O-desmethyl tacrolimus, 13-DMT or M-I → SAM + 13,15-O-didesmethyl tacrolimus  (endoplasmic reticulum)
   Evidence: PMID 16501005, 12190331, 7536652, 1382896 Closed in the default model.

272. 1513TACRitr (MAR12879)
   13,15-O-didesmethyl tacrolimus [endoplasmic reticulum] → 13,15-O-didesmethyl tacrolimus [cytosol] Closed in the default model.

273. efflux of 13,15-O-didesmethyl tacrolimus into intestinal lumen by ABC transporter (MAR12323)
   ATP [cytosol] + H2O [cytosol] + 13,15-O-didesmethyl tacrolimus [cytosol] → ADP [cytosol] + H+ [cytosol] + Pi [cytosol] + 13,15-O-didesmethyl tacrolimus [extracellular]
   Evidence: PMID 12190331 Closed in the default model.

274. exit of 13,15-O-didesmethyl tacrolimus into portal blood (MAR12324)
   13,15-O-didesmethyl tacrolimus [cytosol] → 13,15-O-didesmethyl tacrolimus [extracellular]
   Evidence: PMID 12676880, 8732283, 12676880 Closed in the default model.

275. 13DMTitr (MAR13007)
   13-O-desmethyl tacrolimus, 13-DMT or M-I [endoplasmic reticulum] → 13-O-desmethyl tacrolimus, 13-DMT or M-I [cytosol] Closed in the default model.

276. efflux of 13-O-desmethyl tacrolimus into intestinal lumen by ABC transporter (MAR12316)
   ATP [cytosol] + H2O [cytosol] + 13-O-desmethyl tacrolimus, 13-DMT or M-I [cytosol] → ADP [cytosol] + H+ [cytosol] + Pi [cytosol] + 13-O-desmethyl tacrolimus, 13-DMT or M-I [extracellular]
   Evidence: PMID 12190331 Closed in the default model.

277. exit of 13-O-desmethyl tacrolimus into portal blood (MAR12317)
   13-O-desmethyl tacrolimus, 13-DMT or M-I [cytosol] → 13-O-desmethyl tacrolimus, 13-DMT or M-I [extracellular]
   Evidence: PMID 12676880, 8732283, 12676880 Closed in the default model.

278. oxidation of 4-OH-midazolam to 1,4-Dihydroxy-midazolam in hepatocytes (MAR12318), EC 1.14.13.-, 1.14.14.1
   H+ + NADPH + O2 + 4-OH-midazolam → H2O + NADP+ + 1,4-Dihydroxy-midazolam  (endoplasmic reticulum)
   Genes: CYP3A5 or CYP3A4
   Evidence: PMID 8689807, 3196361, 8185679, 18256203, 17635335 Closed in the default model.

279. 14HMDZitr (MAR12878)
   1,4-Dihydroxy-midazolam [endoplasmic reticulum] → 1,4-Dihydroxy-midazolam [cytosol] Closed in the default model.

280. efflux of 1,4-Dihydroxy-midazolam into hepatic vein (MAR12320)
   1,4-Dihydroxy-midazolam [cytosol] → 1,4-Dihydroxy-midazolam [extracellular]
   Evidence: PMID 18256203, 7199324 Closed in the default model.

281. oxidation of 1-OH-midazolam to 1,4-Dihydroxy-midazolam in hepatocytes (MAR12319), EC 1.14.13.-, 1.14.14.1
   H+ + NADPH + O2 + 1'-OH-midazolam → H2O + NADP+ + 1,4-Dihydroxy-midazolam  (endoplasmic reticulum)
   Genes: CYP3A5 or CYP3A4
   Evidence: PMID 8689807, 3196361, 8185679, 18256203, 17635335 Closed in the default model.